One subsystem of SRR9220462.asm1 (Gibbons-Lab/2021_microbiome_course_data), a genome-scale metabolic model of an organism or community that the file does not name: 12 reactions and 20 genes.
The model file names no subsystems; reactions are grouped by the subsystem or pathway that their identifiers have in BiGG, VMH, KEGG or MetaCyc, so a group may be only a fragment of its pathway.

- L-Arginine [extracellular space] + ATP [cytosol] + H2O [cytosol] -> ADP [cytosol] + L-Arginine [cytosol] + H+ [cytosol] + Phosphate [cytosol]. L-arginine transport via ABC system (EC 3.6.3.21), encoded by k141_106_1 or k141_110_5 or k141_184_10 or k141_184_9 or k141_99_19 or (k141_184_10 and k141_184_9) or (k141_184_10 and k141_184_8 and k141_184_9).
- L-Asparagine [extracellular space] + ATP [cytosol] + H2O [cytosol] -> ADP [cytosol] + L-Asparagine [cytosol] + H+ [cytosol] + Phosphate [cytosol]. L-asparagine transport via ABC system, encoded by k141_106_1 or k141_110_5 or k141_184_10 or k141_184_9 or k141_99_19.
- ATP [cytosol] + Glycine [extracellular space] + H2O [cytosol] -> ADP [cytosol] + Glycine [cytosol] + H+ [cytosol] + Phosphate [cytosol]. Glycine transport via ABC system, encoded by k141_106_1 or k141_110_5 or k141_184_10 or k141_184_9 or k141_99_19.
- ATP [cytosol] + H2O [cytosol] + L-Lysine [extracellular space] -> ADP [cytosol] + H+ [cytosol] + L-Lysine [cytosol] + Phosphate [cytosol]. L-lysine transport via ABC system (EC 3.6.3.21), encoded by k141_106_1 or k141_110_5 or k141_120_1 or k141_184_10 or k141_184_9 or k141_99_19.
- ATP [cytosol] + H2O [cytosol] + Sodium [extracellular space] -> ADP [cytosol] + H+ [cytosol] + Sodium [cytosol] + Phosphate [cytosol]. NAabc, encoded by k141_11_7 or k141_289_2 or k141_323_131.
- ATP [cytosol] + H2O [cytosol] + Nitrate [extracellular space] -> ADP [cytosol] + H+ [cytosol] + Nitrate [cytosol] + Phosphate [cytosol]. NO3abc, encoded by k141_17_6 or k141_253_8 or k141_95_1 or k141_95_2.
- ATP [cytosol] + H2O [cytosol] + L-Phenylalanine [extracellular space] -> ADP [cytosol] + H+ [cytosol] + L-Phenylalanine [cytosol] + Phosphate [cytosol]. PHEabc, encoded by k141_106_1 or k141_110_5 or k141_184_10 or k141_184_9 or k141_99_19.
- ATP [cytosol] + H2O [cytosol] + Raffinose [extracellular space] -> ADP [cytosol] + H+ [cytosol] + Phosphate [cytosol] + Raffinose [cytosol]. Raffinose transport via ABC system (import), encoded by k141_190_8 and k141_223_4.
- ATP [cytosol] + H2O [cytosol] + L-Serine [extracellular space] -> ADP [cytosol] + H+ [cytosol] + Phosphate [cytosol] + L-Serine [cytosol]. L-serine transport via ABC system, encoded by k141_106_1 or k141_110_5 or k141_184_10 or k141_184_9 or k141_99_19.
- ATP [cytosol] + H2O [cytosol] + L-Threonine [extracellular space] -> ADP [cytosol] + H+ [cytosol] + Phosphate [cytosol] + L-Threonine [cytosol]. L-threonine transport via ABC system, encoded by k141_106_1 or k141_110_5 or k141_184_10 or k141_184_9 or k141_99_19 or (k141_269_24 and k141_269_25 and k141_269_26 and k141_269_27).
- ATP [cytosol] + H2O [cytosol] + L-Tryptophan [extracellular space] -> ADP [cytosol] + H+ [cytosol] + Phosphate [cytosol] + L-Tryptophan [cytosol]. TRPabc, encoded by k141_106_1 or k141_110_5 or k141_184_10 or k141_184_9 or k141_99_19.
- ATP [cytosol] + H2O [cytosol] + L-Tyrosine [extracellular space] -> ADP [cytosol] + H+ [cytosol] + Phosphate [cytosol] + L-Tyrosine [cytosol]. TYRabc, encoded by k141_106_1 or k141_110_5 or k141_184_10 or k141_184_9 or k141_99_19.

Subsystem: ATP-driven transport